Cardiolipin Biosynthesis CL(8:0/12:0/13:0/i-18:0) (SMP0227042)

Organism: Homo sapiens
Category: Metabolite Pathway / Metabolic

Summary:
Cardiolipin (CL) is an important component of the inner mitochondrial membrane where it constitutes about 20% of the total lipid composition. It is essential for the optimal function of numerous enzymes that are involved in mitochondrial energy metabolism (Wikipedia). Cardiolipin biosynthesis occurs mainly in the mitochondria, but there also exists an alternative synthesis route for CDP-diacylglycerol that takes place in the endoplasmic reticulum. This second route may supplement this pathway. All membrane-localized enzymes are coloured dark green in the image. First, dihydroxyacetone phosphate (or glycerone phosphate) from glycolysis is used by the cytosolic enzyme glycerol-3-phosphate dehydrogenase [NAD(+)] to synthesize sn-glycerol 3-phosphate. Second, the mitochondrial outer membrane enzyme glycerol-3-phosphate acyltransferase esterifies an acyl-group to the sn-1 position of sn-glycerol 3-phosphate to form 1-acyl-sn-glycerol 3-phosphate (lysophosphatidic acid or LPA). Third, the enzyme 1-acyl-sn-glycerol-3-phosphate acyltransferase converts LPA into phosphatidic acid (PA or 1,2-diacyl-sn-glycerol 3-phosphate) by esterifying an acyl-group to the sn-2 position of the glycerol backbone. PA is then transferred to the inner mitochondrial membrane to continue cardiolipin synthesis. Fourth, magnesium-dependent phosphatidate cytidylyltransferase catalyzes the conversion of PA into CDP-diacylglycerol. Fifth, CDP-diacylglycerol--glycerol-3-phosphate 3-phosphatidyltransferase synthesizes phosphatidylglycerophosphate (PGP). Sixth, phosphatidylglycerophosphatase and protein-tyrosine phosphatase dephosphorylates PGP to form phosphatidylglycerol (PG). Last, cardiolipin synthase catalyzes the synthesis of cardiolipin by transferring a phosphatidyl group from a second CDP-diacylglycerol to PG. It requires a divalent metal cation cofactor.

Proteins:
Glycerol-3-phosphate dehydrogenase [NAD(+)], cytoplasmic (GPD1, P21695); 1-Acyl-sn-glycerol-3-phosphate acyltransferase epsilon (AGPAT5, Q9NUQ2); Phosphatidate cytidylyltransferase 2 (CDS2, O95674); CDP-diacylglycerol--glycerol-3-phosphate 3-phosphatidyltransferase, mitochondrial (PGS1, Q32NB8); Phosphatidylglycerophosphatase and protein-tyrosine phosphatase 1 (PTPMT1, Q8WUK0); Cardiolipin synthase (CRLS1, Q9UJA2); Glycerol-3-phosphate acyltransferase

Genes in the diagram:
GPAM

Metabolites:
Coenzyme A; Cytidine monophosphate; Cytidine triphosphate; Dihydroxyacetone phosphate; Glycerol 3-phosphate; Hydrogen Ion; Lauroyl-CoA; LysoPA(8:0/0:0); NAD; NADH; Octanoyl-CoA; PA(8:0/12:0); PG(16:0/16:0); Phosphate; Pyrophosphate; Water

Reactions among these elements:
1. Dihydroxyacetone phosphate + NADH => Glycerol 3-phosphate + NAD; enzyme: Glycerol-3-phosphate dehydrogenase [NAD(+)], cytoplasmic (GPD1)
2. Octanoyl-CoA + Glycerol 3-phosphate => Coenzyme A + LysoPA(8:0/0:0); enzyme: Glycerol-3-phosphate acyltransferase (GPAM)
3. LysoPA(8:0/0:0) + Lauroyl-CoA => Coenzyme A + PA(8:0/12:0); enzyme: 1-Acyl-sn-glycerol-3-phosphate acyltransferase epsilon

References:
PMID 16678169, PMID 21173190, PMID 22409430, PMID 18238778, PMID 16460752, PMID 24549054, PMID 7772607, PMID 14702039, PMID 17974005